Lipopolysaccharide biosynthesis in Enterococcus faecium 1230933
Subsystem of AGORA2 Enterococcus faecium 1230933, a genome-scale metabolic model of Enterococcus faecium 1230933, version 2.01. It holds 4 reactions and 5 genes.

- phosphate + Sucrose <=> D-Fructose + D-Glucose 1-phosphate in the cytosol. Glucosyltransferase IV, reversible (EC 2.4.1.-), encoded by WP_002288137.1.
- D-Glycero-D-manno-heptose 1,7-bisphosphate + H2O => D-Glycero-D-manno-heptose 1-phosphate + phosphate in the cytosol. D-glycero-D-manno-heptose 1,7-bisphosphate phosphatase (EC 3.1.3.82, 3.1.3.83), encoded by EFPG_RS10085.
- CTP + 3-Deoxy-D-manno-2-octulosonate => CMP-3-deoxy-D-manno-octulosonate + Diphosphate in the cytosol. 3-deoxy-manno-octulosonate cytidylyltransferase (EC 2.7.7.38), encoded by EFPG_RS03110 or E6A31_RS07860 [WP_002294135.1].
- dTDP-4-dehydro-6-deoxy-L-mannose(2-) + H+ + NADPH <=> dTDP-L-rhamnose + NADP+ in the cytosol. dTDP-4-dehydrorhamnose reductase, reversible (EC 1.1.1.133), encoded by EFPG_RS11200 or EFPG_RS11200.